Vitamin B6 metabolism in Bacillus subtilis QB928
Subsystem of Path2Models BMID000000142094, a genome-scale metabolic model of Bacillus subtilis QB928. It holds 9 reactions and 5 genes.
The model assigns no subsystems; reactions are grouped by the KEGG pathway of their KEGG reaction, so a group may be only a fragment of its pathway. Arrows are two-way because the pipeline did not curate directions.

- H(+) + pyridoxamine 5'-phosphate(1-) + ADP <-> ATP + pyridoxaminium(1+) in the intracellular. ATP:pyridoxal 5'-phosphotransferase (EC 2.7.1.35), encoded by B657_38020.
- H2O + pyridoxamine 5'-phosphate(1-) <-> pyridoxaminium(1+) + phosphate in the intracellular. pyridoxamine-5'-phosphate phosphohydrolase (EC 3.1.3.74), encoded by B657_38020.
- H(+) + pyridoxine 5'-phosphate(2-) + ADP <-> ATP + pyridoxine in the intracellular. ATP:pyridoxine 5'-phosphotransferase (EC 2.7.1.-, 2.7.1.35), encoded by B657_38020.
- H2O + pyridoxine 5'-phosphate(2-) <-> pyridoxine + phosphate in the intracellular. pyridoxine-5'-phosphate phosphohydrolase (EC 3.1.3.74), encoded by B657_38020.
- H2O + 4-(phosphonooxy)-L-threonine <-> 4-hydroxy-L-threonine + phosphate in the intracellular. O-Phospho-4-hydroxy-L-threonine phospho-lyase (adding water) (EC 4.2.3.1), encoded by B657_32250.
- 2-oxoglutarate + 4-(phosphonooxy)-L-threonine <-> (R)-3-hydroxy-2-oxo-4-(phosphonatoooxy)butanoate + L-glutamate in the intracellular. O-Phospho-4-hydroxy-L-threonine:2-oxoglutarate aminotransferase (EC 2.6.1.52), encoded by B657_10020.
- H(+) + pyridoxal 5'-phosphate + 3 H2O + L-glutamate + phosphate <-> D-ribulose 5-phosphate(2-) + L-glutamine zwitterion + D-glyceraldehyde 3-phosphate in the intracellular. Pyridoxal 5-phosphate synthase (EC 4.3.3.6), encoded by B657_00120 or B657_00110.
- H(+) + pyridoxal 5'-phosphate + ADP <-> ATP + pyridoxal in the intracellular. ATP:pyridoxal 5'-phosphotransferase (EC 2.7.1.35), encoded by B657_38020.
- pyridoxal + phosphate <-> pyridoxal 5'-phosphate + H2O in the intracellular. pyridoxal-5'-phosphate phosphohydrolase (EC 3.1.3.74), encoded by B657_38020.